# Vitamin B6 metabolism - Bifidobacterium animalis subsp. lactis Bl12
KEGG pathway bani00750
Organism: Bifidobacterium animalis subsp. lactis Bl12 (Prokaryotes > Bacteria > Actinomycetota > Bifidobacterium)
The steps and any description are KEGG's general ones. This genome's genes are matched to them by orthology.
Class: Metabolism > Metabolism of cofactors and vitamins

Reactions
* 2-Oxo-3-hydroxy-4-phosphobutanoate <=> O-Phospho-4-hydroxy-L-threonine. O-Phospho-4-hydroxy-L-threonine + 2-Oxoglutarate <=> 2-Oxo-3-hydroxy-4-phosphobutanoate + L-Glutamate (R05085, EC 2.6.1.52). Catalysed by phosphoserine aminotransferase: serC (BL12_02280).
* D-Ribose 5-phosphate + D-Glyceraldehyde 3-phosphate + L-Glutamine => Pyridoxal phosphate. D-Ribose 5-phosphate + D-Glyceraldehyde 3-phosphate + L-Glutamine <=> Pyridoxal phosphate + L-Glutamate + 3 H2O + Orthophosphate (R10089, EC 4.3.3.6). Catalysed by pyridoxal 5'-phosphate synthase pdxS subunit: pdxS (BL12_07000); pyridoxal 5'-phosphate synthase pdxT subunit: pdxT (BL12_07005).
* O-Phospho-4-hydroxy-L-threonine => 4-Hydroxy-L-threonine. O-Phospho-4-hydroxy-L-threonine + H2O <=> 4-Hydroxy-L-threonine + Orthophosphate (R05086, EC 4.2.3.1). Catalysed by threonine synthase: thrC (BL12_03690).
* Pyridoxal => Pyridoxal phosphate. ATP + Pyridoxal <=> ADP + Pyridoxal phosphate (R00174, EC 2.7.1.35). Catalysed by pyridoxine kinase: BL12_05300.
* Pyridoxine => Pyridoxine phosphate. ATP + Pyridoxine <=> ADP + Pyridoxine phosphate (R01909, EC 2.7.1.35). Catalysed by pyridoxine kinase: BL12_05300.
* Pyridoxamine => Pyridoxamine phosphate. ATP + Pyridoxamine <=> ADP + Pyridoxamine phosphate (R02493, EC 2.7.1.35). Catalysed by pyridoxine kinase: BL12_05300.

Modules complete in this genome
* Pyridoxal phosphate biosynthesis, R5P + glyceraldehyde-3P + glutamine => pyridoxal-P (M00916)
